Cardiolipin Biosynthesis CL(8:0/18:0/20:0/23:0) (SMP0696565)

Organism: Rattus norvegicus
Category: Metabolite Pathway / Metabolic
Propagated by homology from SMP0239468

Summary
Cardiolipin (CL) is an important component of the inner mitochondrial membrane where it constitutes about 20% of the total lipid composition. It is essential for the optimal function of numerous enzymes that are involved in mitochondrial energy metabolism (Wikipedia). Cardiolipin biosynthesis occurs mainly in the mitochondria, but there also exists an alternative synthesis route for CDP-diacylglycerol that takes place in the endoplasmic reticulum. This second route may supplement this pathway. All membrane-localized enzymes are coloured dark green in the image. First, dihydroxyacetone phosphate (or glycerone phosphate) from glycolysis is used by the cytosolic enzyme glycerol-3-phosphate dehydrogenase [NAD(+)] to synthesize sn-glycerol 3-phosphate. Second, the mitochondrial outer membrane enzyme glycerol-3-phosphate acyltransferase esterifies an acyl-group to the sn-1 position of sn-glycerol 3-phosphate to form 1-acyl-sn-glycerol 3-phosphate (lysophosphatidic acid or LPA). Third, the enzyme 1-acyl-sn-glycerol-3-phosphate acyltransferase converts LPA into phosphatidic acid (PA or 1,2-diacyl-sn-glycerol 3-phosphate) by esterifying an acyl-group to the sn-2 position of the glycerol backbone. PA is then transferred to the inner mitochondrial membrane to continue cardiolipin synthesis. Fourth, magnesium-dependent phosphatidate cytidylyltransferase catalyzes the conversion of PA into CDP-diacylglycerol. Fifth, CDP-diacylglycerol--glycerol-3-phosphate 3-phosphatidyltransferase synthesizes phosphatidylglycerophosphate (PGP). Sixth, phosphatidylglycerophosphatase and protein-tyrosine phosphatase dephosphorylates PGP to form phosphatidylglycerol (PG). Last, cardiolipin synthase catalyzes the synthesis of cardiolipin by transferring a phosphatidyl group from a second CDP-diacylglycerol to PG. It requires a divalent metal cation cofactor.

References
PMID 15057822, PMID 22673903, PMID 15489334, PMID 15632090